Published model iMB745: Arginine and proline metabolism
Organism: Methanosarcina acetivorans C2A
22 reactions and 25 genes.
The model file names no subsystems; reactions are grouped by the subsystem or pathway that their identifiers have in BiGG, VMH, KEGG or MetaCyc, so a group may be only a fragment of its pathway.

1. Carbamoyl-phosphate synthase (glutamine-hydrolysing), EC 6.3.5.5
   2 atp + gln-L + h2o + hco3 -> 2 adp + cbp + glu-L + 2 h + pi  (cytoplasm)
   Genes: carB [MA2143] and carA [MA2144]

2. Ornithine carbamoyltransferase, EC 2.1.3.3
   cbp + orn <-> citr-L + h + pi  (cytoplasm)
   Genes: argF [MA3310]

3. Argininosuccinate synthase, EC 6.3.4.5
   asp-L + atp + citr-L -> amp + argsuc + h + ppi  (cytoplasm)
   Genes: MA_RS11125 [MA2142]

4. Argininosuccinate lyase, EC 4.3.2.1
   argsuc <-> arg-L + fum  (cytoplasm)
   Genes: argH [MA1318]

5. Arginine decarboxylase, EC 4.1.1.19
   arg-L + h -> agm + co2  (cytoplasm)
   Genes: MA_RS15770 [MA3012] or MA_RS18280 [MA3496]

6. Agmatinase, EC 3.5.3.11
   agm + h2o <-> ptrc + urea  (cytoplasm)
   Genes: speB [MA3986]

7. 4-aminobutyrate transaminase, EC 2.6.1.19
   4abut + akg <-> glu-L + sucsal  (cytoplasm)
   Genes: MA_RS15010 [MA2859]

8. N-acetylglutamate synthase, EC 2.3.1.1
   accoa + glu-L -> acglu + coa + h  (cytoplasm)
   Genes: argJ [MA3564] or MA_RS22670 [MA4339]

9. Acetylglutamate kinase, EC 2.7.2.8
   acglu + atp <-> acg5p + adp  (cytoplasm)
   Genes: argB [MA4515]

10. N-acetyl-g-glutamyl-phosphate reductase, EC 1.2.1.38
   acg5p + h + nadph <-> acg5sa + nadp + pi  (cytoplasm)
   Genes: argC [MA3566]

11. Acetylornithine transaminase, EC 2.6.1.11
   acg5sa + glu-L <-> acorn + akg  (cytoplasm)
   Genes: MA_RS00620 [MA0119]

12. Glutamate 5-kinase, EC 2.7.2.11
   atp + glu-L <-> adp + glu5p  (cytoplasm)
   Genes: proB [MA4101]

13. Glutamate 5 semialdehyde dehydrogenase, EC 1.2.1.41
   glu5p + h + nadh -> glu5sa + nad + pi  (cytoplasm)
   Genes: MA_RS21395 [MA4100]

14. Succinate-semialdehyde dehydrogenase (NAD), EC 1.2.1.16, 1.2.1.24
   h2o + nad + sucsal -> 2 h + nadh + succ  (cytoplasm)
   Genes: MA_RS03690 [MA0705] or MA_RS07045 [MA1355]

15. Succinate-semialdehyde dehydrogenase (NADP), EC 1.2.1.16, 1.2.1.79
   h2o + nadp + sucsal -> 2 h + nadph + succ  (cytoplasm)
   Genes: MA_RS03690 [MA0705] or MA_RS07045 [MA1355]

16. 5  methylthioadenosine phosphorylase, EC 2.4.2.28
   5mta + pi -> 5mdr1p + ade  (cytoplasm)
   Genes: mtnP [MA1409]

17. 5-methylthioribose-1-phosphate isomerase, EC 5.3.1.23
   5mdr1p <-> 5mdru1p  (cytoplasm)
   Genes: MA_RS00390 [MA0076]

18. Ornithine cyclodeaminase, EC 4.3.1.12
   orn -> nh4 + pro-L  (cytoplasm)
   Genes: ala [MA3252]

19. Pyrroline-5-carboxylate reductase(nadh), EC 1.5.1.2, 1.5.99.8
   nad + pro-L <-> 1pyr5c + 2 h + nadh  (cytoplasm)
   Genes: pylD [MA0152] or proC [MA4102]

20. Ornithine Decarboxylase, EC 4.1.1.17
   h + orn -> co2 + ptrc  (cytoplasm)
   Genes: MA_RS14275 [MA2728]

21. 4-Aminobutyraldehyde:NAD+ oxidoreductase
   4abutn + h2o + nadp -> 4abut + 2 h + nadph  (cytoplasm)
   Genes: MA_RS15015 [MA2860]

22. 4-aminobutanal:NAD+ 1-oxidoreductase
   4abutn + h2o + nad -> 4abut + 2 h + nadh  (cytoplasm)
   Genes: MA_RS15015 [MA2860]

Genes: MA_RS15010, argB, argJ, MA_RS22670, MA_RS00620, speB, argC, MA_RS15770, MA_RS18280, argH, MA_RS11125, carB, carA, MA_RS21395, proB, mtnP, MA_RS00390, argF, ala, MA_RS14275, pylD, proC, MA_RS15015, MA_RS03690, MA_RS07045